Cardiolipin Biosynthesis CL(14:1(11Z)/14:1(9Z)/16:1(9Z)/18:1(11Z)) (SMP0008750, PW009608)

Organism: Saccharomyces cerevisiae
Category: Metabolite Pathway / Metabolic

Description
The biosynthesis of cardiolipin (CL) begins in the endoplasmic reticulum. Glycerone phosphate interacts with an NADPH resulting in the release of NADP and glycerol 3-phosphate. Glycerol 3-phosphate reacts with glycerol-3-phosphate O-acyltransferase resulting in the release of 1-acyl-sn-glycerol 3-phosphate (lysophosphatidic acid or LysoPA). The resulting compound reacts with an acyl-CoA via lysophosphatidate acyltransferase, resulting in the release of a phosphatidic acid (PA or 1,2-diacyl-sn-glycerol 3-phosphate). Phosphatidic acid is transported to the mitochondrial outer membrane. Once in, it gets transported into the mitochondrial inner membrane. The phosphatidic acid reacts with cytidine triphosphate through a phosphatidate cytidyltransferase resulting in the release of a CDP-diacylglycerol (CDP-DG). The resulting compound reacts with a glycerol 3-phosphate through a CDP-diacylglycerol-glycerol-3-phosphate 3-phosphatidyltransferase resulting in the release of cytidine monophosphate and phosphatidylglycerophosphate (PGP). PGP reacts with phosphatidylglycerophosphatase GEP4 resulting in the release of phosphatidylglycerol (PG). PG reacts with a CDP-DG through a cardiolipin synthase resulting in the release of CL and cytidine monophosphate. Cardiolipin remodelling begins with the removal of an acyl chain to form 1-monolysocardiolipin (1-MLCL) via the lipase Cld1p. This is followed by the enzyme Taz1p transferring an acyl chain from a phospholipid (e.g. phosphatidylcholine) to reform cardiolipin.

Reactions and transport
1. Hydrogen Ion + Glycerone phosphate + NADPH => NADP + Glycerol 3-phosphate
2. (2E)-Hexadecenoyl-CoA + Glycerol 3-phosphate => Coenzyme A + 1-palmitoylglycerol 3-phosphate; enzyme: Glycerol-3-phosphate O-acyltransferase (GPT2, SCT1)
3. Palmityl-CoA + 1-palmitoylglycerol 3-phosphate => Coenzyme A + PA(14:1(11Z)/14:1(9Z)); enzyme: oleoyl-CoA: lysophosphatidate acyltransferase (LOA1, ALE1, TGL4, SLC1, TGL5)
4. Transport: PA(14:1(11Z)/14:1(9Z)) [Mitochondrial Outer Membrane] => PA(14:1(11Z)/14:1(9Z)) [Inner Membrane]; transporter: Ups1/Mdm35p heterodimer (UPS1, MDM35)
5. Transport: PA(14:1(11Z)/14:1(9Z)) [Endoplasmic Reticulum] => PA(14:1(11Z)/14:1(9Z)) [Mitochondrial Outer Membrane]; transporter: ERMES COMPLEX (MMM1, MDM12, MDM10, MDM34)
6. PA(14:1(11Z)/14:1(9Z)) + Cytidine triphosphate + Hydrogen Ion => CDP-DG(14:1(11Z)/14:1(9Z)) + Pyrophosphate; enzyme: Phosphatidate cytidylyltransferase (CDS1, TAM41); EC 2.7.7.41
7. CDP-DG(14:1(11Z)/14:1(9Z)) + Glycerol 3-phosphate => Cytidine monophosphate + PGP(16:0/16:0) + Hydrogen Ion; enzyme: CDP-diacylglycerol--glycerol-3-phosphate 3-phosphatidyltransferase (PGS1); EC 2.7.8.5
8. Water + PGP(16:0/16:0) => PG(16:0/16:0) + Phosphate; enzyme: Phosphatidylglycerophosphatase GEP4, mitochondrial (GEP4); EC 3.1.3.27
9. PG(16:0/16:0) + CDP-DG(16:1(9Z)/18:1(11Z)) => Cytidine monophosphate + Hydrogen Ion + CL(14:1(11Z)/14:1(9Z)/16:1(9Z)/18:1(11Z)); enzyme: Cardiolipin synthase (CMP-forming) (CRD1); EC 2.7.8.41
10. CL(14:1(11Z)/14:1(9Z)/16:1(9Z)/18:1(11Z)) => CL(14:1(11Z)/14:1(9Z)/16:1(9Z)/18:1(11Z)) (the change is not specified)
11. CL(14:1(11Z)/14:1(9Z)/16:1(9Z)/18:1(11Z)) => 1-MLCL(0:0/16:0/16:0/16:0); enzyme: lipase Cldp1 (CENPK1137D_3078)
12. 1-MLCL(0:0/16:0/16:0/16:0) => 2-MLCL(16:0/16:0/16:0/0:0)
13. 2-MLCL(16:0/16:0/16:0/0:0) => 2-MLCL(16:0/16:0/16:0/0:0) (the change is not specified)
14. 2-MLCL(16:0/16:0/16:0/0:0) => CL(14:1(11Z)/14:1(9Z)/16:1(9Z)/18:1(11Z)); enzyme: transacylase Taz1p (CENPK1137D_1833)

Proteins
Glycerol-3-phosphate O-acyltransferase 2 (GPT2, P36148); Glycerol-3-phosphate O-acyltransferase 1 (SCT1, P32784); acyl-CoA:lyso-phospholipid acyltransferase (ALE1, Q08548); Probable 1-acyl-sn-glycerol-3-phosphate acyltransferase (SLC1, P33333); Lipase 4 (TGL4, P36165); Lysophosphatidic acid:oleoyl-CoA acyltransferase 1 (LOA1, Q06508); Lipase 5 (TGL5, Q12043); CDP-diacylglycerol--glycerol-3-phosphate 3-phosphatidyltransferase (PGS1, P25578); Phosphatidate cytidylyltransferase, mitochondrial (TAM41, P53230); Phosphatidylglycerophosphatase GEP4, mitochondrial (GEP4, P38812); Protein UPS1, mitochondrial (UPS1, Q05776); Mitochondrial distribution and morphology protein 34 (MDM34, P53083); Phosphatidate cytidylyltransferase (CDS1, P38221); Mitochondrial distribution and morphology protein 35 (MDM35, O60200); Maintenance of mitochondrial morphology protein 1 (MMM1, P41800); Mitochondrial distribution and morphology protein 10 (MDM10, P18409); Mitochondrial distribution and morphology protein 12 (MDM12, Q92328); Cardiolipin synthase (CMP-forming) (CRD1, Q07560); lipase Cldp1 (CENPK1137D_3078, N1P9W4); transacylase Taz1p (CENPK1137D_1833, N1NWI7)

Metabolites
(2E)-Hexadecenoyl-CoA; 1-MLCL(0:0/16:0/16:0/16:0); 1-palmitoylglycerol 3-phosphate; 2-MLCL(16:0/16:0/16:0/0:0); CDP-DG(14:1(11Z)/14:1(9Z)); CDP-DG(16:1(9Z)/18:1(11Z)); CL(14:1(11Z)/14:1(9Z)/16:1(9Z)/18:1(11Z)); Coenzyme A; Cytidine monophosphate; Cytidine triphosphate; Glycerol 3-phosphate; Glycerone phosphate; Hydrogen Ion; NADP; NADPH; PA(14:1(11Z)/14:1(9Z)); PG(16:0/16:0); PGP(16:0/16:0); Palmityl-CoA; Phosphate; Pyrophosphate; Water

References
PMID 8196651, PMID 7961476, PMID 15210723, PMID 7476212, PMID 8789261, PMID 9169874, PMID 11544256, PMID 8196765, PMID 24374639, PMID 7608137, PMID 1332308, PMID 8972579, PMID 8203164